phaeogem Phytophthora infestans: L-dopa and L-dopachrome biosynthesis
Organism: Phytophthora infestans
3 reactions and 14 genes.

- L-tyrosine + dioxygen → dopaquinone + H2O in the cytosol. L-Tyrosine,L-dopa:oxygen oxidoreductase, encoded by (PITG_16667T0 and PITG_20902T0 and PITG_03172T0) or (PITG_20904T0) or (PITG_09759T0) or (PITG_04324T0) or (PITG_08798T0) or (PITG_22861T0) or (PITG_08177T0) or (PITG_20255T0) or (PITG_20094T0) or (PITG_05533T0) or (PITG_08799T0) or (PITG_22862T0).
- dopaquinone + leucodopachrome → L-dopachrome + L-dopa in the cytosol. rxn02609, no gene assigned.
- dopaquinone → H+ + leucodopachrome in the cytosol. rxn11972, no gene assigned.

Genes: PITG_16667T0, PITG_20902T0, PITG_03172T0, PITG_20904T0, PITG_09759T0, PITG_04324T0, PITG_08798T0, PITG_22861T0, PITG_08177T0, PITG_20255T0, PITG_20094T0, PITG_05533T0, PITG_08799T0, PITG_22862T0